A KEGG organism pathway
Organism: Microbacterium sp. BH-3-3-3 (Prokaryotes > Bacteria > Actinomycetota > Microbacterium)
The steps and any description are KEGG's general ones. This genome's genes are matched to them by orthology.

## Reactions
* L-Tyrosine <=> 3-(4-Hydroxyphenyl)pyruvate. L-Tyrosine + 2-Oxoglutarate <=> 3-(4-Hydroxyphenyl)pyruvate + L-Glutamate (R00734, EC 2.6.1.1, 2.6.1.9). Catalysed by aspartate aminotransferase: BJP65_12790; histidinol-phosphate aminotransferase: BJP65_03410, BJP65_09425.
* Prephenate => 3-(4-Hydroxyphenyl)pyruvate. Prephenate + NAD+ <=> 3-(4-Hydroxyphenyl)pyruvate + CO2 + NADH + H+ (R01728, EC 1.3.1.12). Catalysed by prephenate dehydrogenase: BJP65_03255.

This pathway is Novobiocin biosynthesis - Microbacterium sp. BH-3-3-3.
KEGG pathway mih00401
Class: Metabolism > Biosynthesis of other secondary metabolites
